Butanoate metabolism in an organism or community that the file does not name
Subsystem of NP_bin_67_pep (JianfengLiu1/Biohydrogen_GEMs_iMeta), a genome-scale metabolic model of an organism or community that the file does not name. It holds 6 reactions and 2 genes.
The model file names no subsystems; reactions are grouped by the subsystem or pathway that their identifiers have in BiGG, VMH, KEGG or MetaCyc, so a group may be only a fragment of its pathway.

1. ACTD_1
   Diacetyl + NADH + H+ => R Acetoin + NAD+  (cytosol)
   Genes: NP_bin_67_GM001340

2. BNOCA
   Butanoyl-CoA + H+ + NADPH => Butanal + CoA + NADP+  (cytosol)
   Genes: NP_bin_67_GM001132

3. Butanol synthase, EC 1.1.1.-
   Butanal + H+ + NADH <=> 1-Butanol + NAD+  (cytosol)
   Genes: NP_bin_67_GM001132

4. Butanol synthase (NADPH), EC 1.1.1.-, 1.1.1.1, 1.1.1.188, 1.1.1.2, 1.1.1.21
   Butanal + H+ + NADPH => 1-Butanol + NADP+  (cytosol)
   Genes: NP_bin_67_GM001132

5. Butyryl-coA reductase (NADH), EC 1.2.1.10, 1.2.1.57, 1.2.1.87
   Butanoyl-CoA + H+ + NADH => Butanal + CoA + NAD+  (cytosol)
   Genes: NP_bin_67_GM001132

6. HCO3 equilibration reaction, EC 4.2.1.1
   CO2 + H2O <=> H+ + Bicarbonate  (cytosol)
   Genes: none (spontaneous)

Genes: NP_bin_67_GM001340, NP_bin_67_GM001132